One subsystem of BC (cumbof/muODE), a genome-scale metabolic model of an organism or community that the file does not name: 9 reactions and 2 genes.

1. AMP:diphosphate phospho-D-ribosyltransferase, EC 2.4.2.7
   PRPP + Adenine -> H+ + AMP + PPi  (cytosol)
   Genes: CP022412_2_770

2. IMP:diphosphate phospho-D-ribosyltransferase, EC 2.4.2.8
   PRPP + HYXN -> H+ + PPi + IMP  (cytosol)

3. GMP:diphosphate 5-phospho-alpha-D-ribosyltransferase, EC 2.4.2.22
   PRPP + Guanine -> H+ + PPi + GMP  (cytosol)
   Genes: CP022412_2_770

4. XMP:pyrophosphate phosphoribosyltransferase, EC 2.4.2.22
   PRPP + XAN -> H+ + PPi + XMP  (cytosol)
   Genes: CP022412_2_2058

5. 1-(5'-Phosphoribosyl)-5-amino-4-imidazolecarboxamide:pyrophosphate phosphoribosyltransferase, EC 2.4.2.7
   PRPP + 5-Amino-4-imidazolecarboxyamide -> H+ + PPi + AICAR  (cytosol)
   Genes: CP022412_2_770

6. adenine phosphoribosyltransferase, EC 2.4.2.7
   H+ + PPi + AICAR <-> PRPP + C04051  (cytosol)
   Genes: CP022412_2_770

7. 6-thioinosine 5'-monophosphate:diphosphate phospho-D-ribosyltransferase, EC 2.4.2.8
   PRPP + Mercaptopurine <-> PPi + 6-Thioinosine 5'-monophosphate  (cytosol)

8. 6-methylthiopurine 5'-monophosphate ribonucleotide:diphosphate phospho-D-ribosyltransferase, EC 2.4.2.8
   PRPP + 6-Methylmercaptopurine -> PPi + 6-Methylthioinosine-5'-monophosphate  (cytosol)

9. 6-thioguanosine monophosphate:diphosphate phospho-D-ribosyltransferase, EC 2.4.2.8
   PRPP + Thioguanine <-> PPi + 6-Thioguanosine monophosphate  (cytosol)

Genes: CP022412_2_770, CP022412_2_2058

Subsystem: adenine salvage